One subsystem of SRR9220282.asm1 (Gibbons-Lab/2021_microbiome_course_data), a genome-scale metabolic model of an organism or community that the file does not name: 40 reactions and 25 genes.
The model file names no subsystems; reactions are grouped by the subsystem or pathway that their identifiers have in BiGG, VMH, KEGG or MetaCyc, so a group may be only a fragment of its pathway.

- 4-Aminobutanal + H2O + NAD+ -> 4-Aminobutanoate + 2 H+ + NADH in the cytosol. Aminobutyraldehyde dehydrogenase (EC 1.2.1.-, 1.2.1.19, 1.2.1.3), encoded by k141_16_68.
- 4-Aminobutanoate + 2-Oxoglutarate -> L-Glutamate + Succinic semialdehyde in the cytosol. 4-aminobutyrate transaminase (EC 2.6.1.19), encoded by k141_38_21.
- Acetyl-CoA + L-Glutamate -> N-Acetyl-L-glutamate + CoA + H+ in the cytosol. N-acetylglutamate synthase (EC 2.3.1.1), encoded by k141_38_23.
- N-Acetyl-L-glutamate + ATP -> N-Acetyl-L-glutamyl 5-phosphate + ADP in the cytosol. Acetylglutamate kinase (EC 2.7.2.8), encoded by k141_38_22.
- N-Acetyl-L-glutamate 5-semialdehyde + NADP+ + Phosphate <-> N-Acetyl-L-glutamyl 5-phosphate + H+ + NADPH in the cytosol. N-acetyl-g-glutamyl-phosphate reductase (EC 1.2.1.38), encoded by k141_38_25.
- N2-Acetyl-L-ornithine + 2-Oxoglutarate <-> N-Acetyl-L-glutamate 5-semialdehyde + L-Glutamate in the cytosol. Acetylornithine transaminase (EC 2.6.1.11), encoded by k141_38_21 or k141_85_95.
- ATP + L-Glutamate -> ADP + L-Glutamate 5-phosphate in the cytosol. Glutamate 5-kinase (EC 2.7.2.11), encoded by k141_8_158.
- L-Glutamate 5-phosphate + H+ + NADH -> L-Glutamate 5-semialdehyde + NAD+ + Phosphate in the cytosol. Glutamate 5 semialdehyde dehydrogenase (EC 1.2.1.41), no gene assigned.
- L-Glutamate 5-semialdehyde -> 1-Pyrroline-5-carboxylate + H2O + H+ in the cytosol. L-glutamate 5-semialdehyde dehydratase (spontaneous), spontaneous (no gene).
- 1-Pyrroline-5-carboxylate + 2 H+ + NADPH -> NADP+ + L-Proline in the cytosol. Pyrroline-5-carboxylate reductase (EC 1.5.1.2), encoded by k141_81_1.
- Ornithine <-> Ammonium + L-Proline in the cytosol. Ornithine cyclodeaminase (EC 4.3.1.12), encoded by k141_70_16.
- L-Proline <-> D-Proline + H+ in the cytosol. PROR, encoded by k141_16_43.
- 1-Pyrroline-5-carboxylate + 2 H+ + NADH -> NAD+ + L-Proline in the cytosol. Pyrroline-5-carboxylate reductase(nadh) (EC 1.5.1.2, 1.5.99.8), encoded by k141_81_1.
- 2-Oxoglutarate + Ornithine <-> L-Glutamate 5-semialdehyde + L-Glutamate in the cytosol. Ornithine transaminase (EC 2.6.1.13), encoded by k141_38_21 or k141_85_95.
- H2O + NAD+ + Succinic semialdehyde -> 2 H+ + NADH + Succinate in the cytosol. Succinate-semialdehyde dehydrogenase (NAD) (EC 1.2.1.16, 1.2.1.24), encoded by k141_3_40 or k141_67_36.
- H2O + NADP+ + Succinic semialdehyde -> 2 H+ + NADPH + Succinate in the cytosol. Succinate-semialdehyde dehydrogenase (NADP) (EC 1.2.1.16, 1.2.1.79), encoded by k141_3_40.
- N2-Acetyl-L-ornithine + H2O -> Acetate + Ornithine in the cytosol. Acetylornithine deacetylase (EC 3.5.1.14, 3.5.1.16), encoded by k141_34_84 or k141_38_23.
- Carbamoyl phosphate + Ornithine <-> L-Citrulline + H+ + Phosphate in the cytosol. Ornithine carbamoyltransferase (EC 2.1.3.3), encoded by k141_50_5.
- L-Aspartate + ATP + L-Citrulline -> AMP + N(omega)-(L-Arginino)succinate + H+ + Diphosphate in the cytosol. Argininosuccinate synthase (EC 6.3.4.5), encoded by k141_60_27 or k141_65_30.
- N(omega)-(L-Arginino)succinate <-> L-Arginine + Fumarate in the cytosol. Argininosuccinate lyase (EC 4.3.2.1), encoded by k141_60_27 or k141_65_30.
- L-Arginine + H+ -> Agmatine + CO2 in the cytosol. Arginine decarboxylase (EC 4.1.1.19), encoded by k141_39_126.
- Agmatine + H2O -> Putrescine + Urea in the cytosol. Agmatinase (EC 3.5.3.11), no gene assigned.
- Acetyl-CoA + Putrescine -> N Acetylputrescine + CoA + H+ in the cytosol. Putrescine acetyltransferase (EC 2.3.1.57), no gene assigned.
- N Acetylputrescine + H2O + O2 -> Hydrogen peroxide + N4 Acetylaminobutanal + Ammonium in the cytosol. N acetylputrescine oxygen oxireductase  deaminating (EC 1.4.3.4), encoded by k141_33_47.
- H2O + N4 Acetylaminobutanal + NAD+ -> 4 Acetamidobutanoate + 2 H+ + NADH in the cytosol. N4 AcetylaminobutanalNAD oxidoreductase (EC 1.2.1.3), encoded by k141_16_68.
- S-Adenosylmethioninamine + Putrescine -> 5-Methylthioadenosine + H+ + Spermidine in the cytosol. Spermidine synthase (EC 2.5.1.16), no gene assigned.
- 5-Methylthioadenosine + H2O -> 5-Methylthio-D-ribose + Adenine in the cytosol. Methylthioadenosine nucleosidase (EC 3.2.2.16, 3.2.2.9), encoded by k141_39_128.
- 5-Methylthio-D-ribose + ATP -> 5-Methylthio-5-deoxy-D-ribose 1-phosphate + ADP + H+ in the cytosol. 5-methylthioribose kinase (EC 2.7.1.100), no gene assigned.
- 5-Methylthio-5-deoxy-D-ribose 1-phosphate <-> 5-Methylthio-5-deoxy-D-ribulose 1-phosphate in the cytosol. 5-methylthioribose-1-phosphate isomerase (EC 5.3.1.23), no gene assigned.
- 5-Methylthio-5-deoxy-D-ribulose 1-phosphate -> 2,3-diketo-5-methylthio-1-phosphopentane + H2O in the cytosol. 5-Methylthio-5-deoxy-D-ribulose 1-phosphate dehydratase (EC 4.2.1.109), encoded by k141_39_61.
- L-Arginine + Pyruvate <-> 2-Oxoarginine + L-Alanine in the cytosol. L Arginine pyruvate transaminase (EC 2.6.1.84), encoded by k141_39_43.
- L-Citrulline + H+ + Phosphate -> Carbamoyl phosphate + Ornithine in the cytosol. Ornithine carbamoyltransferase  catabolic, encoded by k141_50_5.
- H+ + Ornithine -> CO2 + Putrescine in the cytosol. Ornithine Decarboxylase (EC 4.1.1.17), encoded by k141_39_126.
- S-Adenosyl-L-methionine + H+ -> S-Adenosylmethioninamine + CO2 in the cytosol. Adenosylmethionine decarboxylase (EC 4.1.1.50), no gene assigned.
- 2 ATP + L-Glutamine + H2O + Bicarbonate -> 2 ADP + Carbamoyl phosphate + L-Glutamate + 2 H+ + Phosphate in the cytosol. Carbamoyl-phosphate synthase (glutamine-hydrolysing) (EC 6.3.5.5), encoded by k141_8_39 or k141_8_98 or k141_8_99 or (k141_8_98 and k141_8_99).
- 2-Oxoglutarate + L erythro 4 Hydroxyglutamate -> 4 Hydroxy 2 oxoglutarate + L-Glutamate in the cytosol. L erythro 4 Hydroxyglutamate2 oxoglutarate aminotransferase (EC 2.6.1.23), encoded by k141_39_43 or k141_54_132.
- L 1 Pyrroline 3 hydroxy 5 carboxylate + 2 H+ + NADH -> Trans 4 Hydroxy L proline + NAD+ in the cytosol. L hydroxyproline reductase  NAD (EC 1.5.1.12, 1.5.1.2), encoded by k141_81_1.
- L 1 Pyrroline 3 hydroxy 5 carboxylate + 2 H+ + NADPH <-> Trans 4 Hydroxy L proline + NADP+ in the cytosol. L hydroxyproline reductase  NADP (EC 1.5.1.12, 1.5.1.2), encoded by k141_81_1.
- Trans 4 Hydroxy L proline + NAD+ <-> L 1 Pyrroline 3 hydroxy 5 carboxylate + 2 H+ + NADH in the cytosol. Trans-4-Hydroxy-L-proline:NAD+ 5-oxidoreductase Arginine and proline metabolism EC:1.5.1.2 (EC 1.5.1.12), encoded by k141_81_1.
- L 1 Pyrroline 3 hydroxy 5 carboxylate + 2 H2O + NAD+ -> L erythro 4 Hydroxyglutamate + H+ + NADH in the cytosol. L-1-pyrroline-3-hydroxy-5-carboxylate dehydrogenase (EC 1.2.1.88, 1.5.1.12), no gene assigned.

Genes: k141_38_21, k141_16_68, k141_38_22, k141_38_23, k141_34_84, k141_85_95, k141_38_25, k141_33_47, k141_39_126, k141_60_27, k141_65_30, k141_39_43, k141_8_39, k141_8_98, k141_8_99, k141_54_132, k141_8_158, k141_81_1, k141_39_61, k141_39_128, k141_50_5, k141_70_16, k141_16_43, k141_3_40, k141_67_36

Subsystem: Arginine and proline metabolism